suberin monomers biosynthesis in Prevotella sp.
Subsystem of Prevotella_sp._TF2-5_[PrespTF25_FD]-draft (thh32/MiMiC2), a genome-scale metabolic model of Prevotella sp.. It holds 33 reactions and 2 genes.

1. Butanoate:CoA ligase (AMP-forming), EC 6.2.1.2
   ATP + CoA + Butyrate => H+ + PPi + AMP + Butyryl-CoA  (cytosol)
   Genes: scaffold00001_304029_305585 or scaffold00001_507530_505830

2. Palmitate:CoA ligase (AMP-forming), EC 6.2.1.3
   ATP + CoA + Palmitate => H+ + PPi + AMP + Palmitoyl-CoA  (cytosol)
   Genes: scaffold00001_507530_505830

3. FACOAL140(ISO), EC 6.2.1.3
   ATP + CoA + fa1 => PPi + AMP + fa1coa  (cytosol)
   Genes: scaffold00001_507530_505830

4. FACOAL150(anteiso), EC 6.2.1.3
   ATP + CoA + fa4 => PPi + AMP + fa4coa  (cytosol)
   Genes: scaffold00001_507530_505830

5. FACOAL150(ISO), EC 6.2.1.3
   ATP + CoA + fa3 => PPi + AMP + fa3coa  (cytosol)
   Genes: scaffold00001_507530_505830

6. FACOAL160(ISO), EC 6.2.1.3
   ATP + CoA + fa6 => PPi + AMP + fa6coa  (cytosol)
   Genes: scaffold00001_507530_505830

7. FACOAL170(anteiso), EC 6.2.1.3
   ATP + CoA + fa12 => PPi + AMP + fa12coa  (cytosol)
   Genes: scaffold00001_507530_505830

8. FACOAL170(ISO), EC 6.2.1.3
   ATP + CoA + fa11 => PPi + AMP + fa11coa  (cytosol)
   Genes: scaffold00001_507530_505830

9. acyl-coenzyme A ligase, EC 6.2.1.3
   ATP + CoA + Myristic acid => H+ + PPi + AMP + Myristoyl-CoA  (cytosol)
   Genes: scaffold00001_507530_505830

10. fatty-acid-CoA ligase (decanoate transport via vectoral Co-A coupling), EC 6.2.1.3
   ATP [cytosol] + CoA [cytosol] + H+ [extracellular space] + Decanoate [extracellular space] => 2 H+ [cytosol] + PPi [cytosol] + AMP [cytosol] + Decanoyl-CoA [cytosol]
   Genes: scaffold00001_507530_505830

11. fatty-acid-CoA ligase (dodecanoate transport via vectoral Co-A coupling), EC 6.2.1.3
   ATP [cytosol] + CoA [cytosol] + H+ [extracellular space] + ddca [extracellular space] => 2 H+ [cytosol] + PPi [cytosol] + AMP [cytosol] + Lauroyl-CoA [cytosol]
   Genes: scaffold00001_507530_505830

12. fatty-acid-CoA ligase (tetradecanoate transport via vectoral Co-A coupling), EC 6.2.1.3
   ATP [cytosol] + CoA [cytosol] + H+ [extracellular space] + Myristic acid [extracellular space] => 2 H+ [cytosol] + PPi [cytosol] + AMP [cytosol] + Myristoyl-CoA [cytosol]
   Genes: scaffold00001_507530_505830

13. fatty-acid-CoA ligase (tetradecenoate transport via vectoral Co-A coupling), EC 6.2.1.3
   ATP [cytosol] + CoA [cytosol] + H+ [extracellular space] + tetradecenoate [extracellular space] => H+ [cytosol] + PPi [cytosol] + AMP [cytosol] + Tetradecenoyl-CoA [cytosol]
   Genes: scaffold00001_507530_505830

14. fatty-acid-CoA ligase (hexadecanoate transport via vectoral Co-A coupling), EC 6.2.1.3
   ATP [cytosol] + CoA [cytosol] + H+ [extracellular space] + Palmitate [extracellular space] => 2 H+ [cytosol] + PPi [cytosol] + AMP [cytosol] + Palmitoyl-CoA [cytosol]
   Genes: scaffold00001_507530_505830

15. fatty-acid-CoA ligase (hexadecenoate transport via vectoral Co-A coupling), EC 6.2.1.3
   ATP [cytosol] + CoA [cytosol] + H+ [extracellular space] + hexadecenoate [extracellular space] => H+ [cytosol] + PPi [cytosol] + AMP [cytosol] + Hexadecenoyl-CoA [cytosol]
   Genes: scaffold00001_507530_505830

16. fatty-acid-CoA ligase (octadecanoate transport via vectoral Co-A coupling), EC 6.2.1.3
   ATP [cytosol] + CoA [cytosol] + H+ [extracellular space] + ocdca [extracellular space] => 2 H+ [cytosol] + PPi [cytosol] + AMP [cytosol] + strcoa [cytosol]
   Genes: scaffold00001_507530_505830

17. fatty-acid-CoA ligase (octadecenoate transport via vectoral Co-A coupling), EC 6.2.1.3
   ATP [cytosol] + CoA [cytosol] + H+ [extracellular space] + octadecenoate [extracellular space] => H+ [cytosol] + PPi [cytosol] + AMP [cytosol] + Octadecenoyl-CoA [cytosol]
   Genes: scaffold00001_507530_505830

18. fatty-acid-CoA ligase (hexanoate transport via vectoral Co-A coupling), EC 6.2.1.3
   ATP [cytosol] + CoA [cytosol] + H+ [extracellular space] + Hexanoate [extracellular space] => 2 H+ [cytosol] + PPi [cytosol] + AMP [cytosol] + Hexanoyl-CoA [cytosol]
   Genes: scaffold00001_507530_505830

19. fatty-acid-CoA ligase (octanoate transport via vectoral Co-A coupling), EC 6.2.1.3
   ATP [cytosol] + CoA [cytosol] + H+ [extracellular space] + octanoate [extracellular space] => 2 H+ [cytosol] + PPi [cytosol] + AMP [cytosol] + Octanoyl-CoA [cytosol]
   Genes: scaffold00001_507530_505830

20. octanoyl-CoA ligase, EC 6.2.1.3
   ATP + CoA + octanoate => H+ + PPi + AMP + Octanoyl-CoA  (cytosol)
   Genes: scaffold00001_507530_505830

21. fatty-acid--CoA ligase (octadecynoate), EC 6.2.1.3
   ATP + CoA + octadecynoate => PPi + AMP + Octadecynoyl-CoA  (cytosol)
   Genes: scaffold00001_507530_505830

22. acyl-coenzyme A ligase, EC 6.2.1.3
   ATP + CoA + ocdca => H+ + PPi + AMP + strcoa  (cytosol)
   Genes: scaffold00001_507530_505830

23. acyl-coenzyme A ligase, EC 6.2.1.3
   ATP + CoA + ddca => H+ + PPi + AMP + Lauroyl-CoA  (cytosol)
   Genes: scaffold00001_507530_505830

24. fatty-acid--CoA ligase (decanoate), peroxisomal, EC 6.2.1.3
   ATP + CoA + Decanoate => H+ + PPi + AMP + Decanoyl-CoA  (cytosol)
   Genes: scaffold00001_507530_505830

25. fatty-acid--CoA ligase (Iso-C16:1), EC 6.2.1.3
   ATP + CoA + Fatty acid (Iso-C16:1) <=> H+ + PPi + AMP + Iso-C16:1 CoA  (cytosol)
   Genes: scaffold00001_507530_505830

26. fatty-acid--CoA ligase (anteiso-C17:1), EC 6.2.1.3
   ATP + CoA + Fatty acid (Anteiso-C17:1) <=> H+ + PPi + AMP + Anteiso-C17:1 CoA  (cytosol)
   Genes: scaffold00001_507530_505830

27. fatty-acid--CoA ligase (Iso-C17:1), EC 6.2.1.3
   ATP + CoA + Fatty acid (Iso-C17:1) <=> H+ + PPi + AMP + Iso-C17:1 CoA  (cytosol)
   Genes: scaffold00001_507530_505830

28. fatty-acid--CoA ligase (Iso-C14:0), EC 6.2.1.3
   ATP + CoA + fa1 => PPi + AMP + Iso-C14:0 CoA  (cytosol)
   Genes: scaffold00001_507530_505830

29. fatty-acid--CoA ligase (anteiso-C15:0), EC 6.2.1.3
   ATP + CoA + fa4 => PPi + AMP + Anteiso-C15:0 CoA  (cytosol)
   Genes: scaffold00001_507530_505830

30. fatty-acid--CoA ligase (Iso-C15:0), EC 6.2.1.3
   ATP + CoA + fa3 => PPi + AMP + Iso-C15:0 CoA  (cytosol)
   Genes: scaffold00001_507530_505830

31. fatty-acid--CoA ligase (Iso-C16:0), EC 6.2.1.3
   ATP + CoA + fa6 => PPi + AMP + Iso-C16:0 CoA  (cytosol)
   Genes: scaffold00001_507530_505830

32. fatty-acid--CoA ligase (Iso-C17:0), EC 6.2.1.3
   ATP + CoA + fa11 => PPi + AMP + Iso-C17:0 CoA  (cytosol)
   Genes: scaffold00001_507530_505830

33. acyl coa transferase (c18:1(c9)), EC 6.2.1.3
   ATP + CoA + Oleate => H+ + PPi + AMP + cis-octadec-9-enoyl-coa  (cytosol)
   Genes: scaffold00001_507530_505830